AGORA2 Escherichia coli TW07945: Exchange/demand reaction
Organism: Escherichia coli TW07945
570 reactions and 102 genes.

reaction | equation | compartment | EC | gene rule | PMID
DM_atp_c_: Demand for ATP, Cytosolic | ATP + H2O => ADP + H+ + phosphate | cytosol | - | - | -
dreplication: DNA replication | => DNA replication | cytosol | - | unknown genes and ECTW07945_RS02310 and ECTW07945_RS07070 and ECTW07945_RS11120 and ECTW07945_RS06845 and unknown gene and ECTW07945_RS03445 and unknown genes and ECTW07945_RS09945 and ECTW07945_RS07000 and ECTW07945_RS03440 and ECTW07945_RS16285 and unknown genes and (ECTW07945_RS01615 or ECTW07945_RS00510) and ECTW07945_RS21220 and unknown gene and ECTW07945_RS17895 and unknown gene and ECTW07945_RS03455 and ECTW07945_RS21990 | -
pbiosynthesis: Protein biosynthesis | => Protein biosynthesis | cytosol | - | ECTW07945_RS06260 and ECTW07945_RS05455 and ECTW07945_RS05710 and ECTW07945_RS13510 and ECTW07945_RS05695 and (ECTW07945_RS22780 or ECTW07945_RS02305 or ECTW07945_RS18515) and (ECTW07945_RS01260 or ECTW07945_RS07705) and ECTW07945_RS13425 and ECTW07945_RS17945 and ECTW07945_RS21680 and unknown gene and ECTW07945_RS14255 and ECTW07945_RS14260 and ECTW07945_RS08715 and ECTW07945_RS05785 and ECTW07945_RS04050 and ECTW07945_RS05715 and unknown gene and ECTW07945_RS05745 and ECTW07945_RS06060 and ECTW07945_RS05700 and ECTW07945_RS05825 and ECTW07945_RS00910 and ECTW07945_RS23440 and ECTW07945_RS14270 and ECTW07945_RS05775 and ECTW07945_RS00915 and ECTW07945_RS05735 and ECTW07945_RS05630 and ECTW07945_RS02070 and ECTW07945_RS05720 and ECTW07945_RS14275 and ECTW07945_RS19560 and ECTW07945_RS11900 and unknown gene and ECTW07945_RS09480 and ECTW07945_RS23530 and ECTW07945_RS05665 and ECTW07945_RS05690 and ECTW07945_RS21210 and unknown gene and ECTW07945_RS0124985 and ECTW07945_RS05725 and ECTW07945_RS06255 and ECTW07945_RS0127575 and ECTW07945_RS00660 and ECTW07945_RS00905 and ECTW07945_RS04375 and ECTW07945_RS02075 and ECTW07945_RS05755 and ECTW07945_RS04380 and ECTW07945_RS05670 and ECTW07945_RS24220 and ECTW07945_RS06850 and ECTW07945_RS09030 and ECTW07945_RS06360 and ECTW07945_RS05750 and ECTW07945_RS05635 and ECTW07945_RS14265 and ECTW07945_RS06065 and ECTW07945_RS05780 and ECTW07945_RS02080 and ECTW07945_RS05705 and ECTW07945_RS04045 and ECTW07945_RS05795 and ECTW07945_RS03435 and ECTW07945_RS05685 and ECTW07945_RS09990 and ECTW07945_RS05675 and ECTW07945_RS14655 and ECTW07945_RS05760 and (ECTW07945_RS05770 or ECTW07945_RS22785) and ECTW07945_RS09045 and ECTW07945_RS05680 and ECTW07945_RS19735 and ECTW07945_RS05730 and ECTW07945_RS05740 | -
rtranscription: RNA transcription | => RNA transcription | cytosol | - | unknown gene and ECTW07945_RS02065 and ECTW07945_RS06895 and ECTW07945_RS05790 and ECTW07945_RS02060 and ECTW07945_RS06840 and ECTW07945_RS09205 and unknown gene and ECTW07945_RS06340 and ECTW07945_RS09040 and ECTW07945_RS03430 and unknown gene and ECTW07945_RS10660 | -
Boundary reactions, cytosol, leaves the system: 4-Hydroxy-benzyl alcohol; 5-deoxyribose; 5-Methylthio-D-ribose; S-Adenosyl-4-methylthio-2-oxobutanoate; glycolaldehyde; Hydroquinone; Sodium; Biotin; 5-Deoxyadenosine; glycine betaine; KDO(2)-lipid IV(A) with laurate; [ThiS protein].
Boundary reactions, cytosol, both ways: 4,5-dihydroxy-2,3-pentanedione; Produced biomass; Peptidoglycan polymer (n-1 subunits); 5,6-Dimethylbenzimidazole; Sulfur; Thiocarboxy-[ThiS protein].
Boundary reactions, extracellular space, both ways: 1,5-Diaminopentane; 1-hydroxy S-ibuprofen; 1-hydroxy S-ibuprofen-glucuronide; 1-OH-midazolam-glucuronide; 1-OH-midazolam; 2-Dehydro-3-deoxy-D-gluconate; 2-Demethylmenaquinone 8; 2-hydroxy-atorvastatin-acid / ortho-hydroxy-atorvastatin acid; 2-hydroxy-atorvastatin-acyl-glucuronide; 2-hydroxy-atorvastatin-lactone / ortho-hydroxy-atorvastatin lactone; 2-hydroxy-atorvastatin-lactone-glucuronide; 2-hydroxy-S-ibuprofen; 2-hydroxy S-ibuprofen-glucuronide; 2-Oxobutanoate; 2-Hydroxycarbamazepine; 2-Hydroxy Carbamazepine Glucuronide; 2-Hydroxymetronidazole; 2-Hydroxymetronidazole Glucuronide; L-dopa; 3-hydroxy S-ibuprofen; 3-hydroxy S-ibuprofen-glucuronide; 3-methoxy-acetaminophen; 3-Hydroxycarbamazepine; 3-Hydroxy Carbamazepine Glucuronide; 3-Hydroxydesloratadine; 3-Hydroxydesloratadine Glucuronide; 3-Hydroxy N-Desethylamiodarone (3-Hydroxy_MDEA) (M8); 3-Hydroxy N-Desethylamiodarone Glucuronide (3-Hydroxy_MDEA_Glc) (M15); 3-Hydroxymorphinan; 3-Hydroxymorphinan O-Glucuronide; 4-Aminobutanoate; 4-Aminobenzoate; 4-Dehydroxytempol; 4-Dehydroxytempol 1-O-Glucuronide; 4-OH-midazolam-glucuronide; 4-Hydroxydiclofenac; 4-Hydroxydiclofenac Glucuronide; 4-Hydroxybenzyl Ketoprofen; 4-Hydroxybenzyl Ketoprofen Glucuronide; 4-Hydroxy Levamisole (M1); 4-Hydroxy Levamisole Glucuronide; 4-Hydroxymethamphetamine; 4-Hydroxymethamphetamine Glucuronide; 4-Hydroxypropanolol; 4-Hydroxypropranolol Glucuronide; 4-Hydroxytriazolam; 4-Hydroxy Triazolam Glucuronide; 4-Hydroxyvoriconazole; 4-Hydroxyvoriconazole Glucuronide; 4-OH-midazolam; 5-Aminosalicylic Acid (Mesalamine); 5-Fluorouracil; 5-Methyltetrahydrofolate; 5-Hydroxy-Sulfapyridine; 5-Hydroxy-Sulfapyridine-O-Glucuronide; 5-hydroxy-fluvastatin; 5-hydroxy-fluvastatin-glucuronide; 6-beta-OH-gliclazide; 6-beta-OH-gliclazide-glucuronide; 6-hydroxy-fluvastatin; 6-hydroxy-fluvastatin-glucuronide; 7-Aminoclonazepam; 7-beta-OH-gliclazide; 7-beta-OH-gliclazide-glucuronide; 7-Dehydrochenodeoxycholate; 3alpha,12alpha-Dihydroxy-7-oxo-5beta-cholanate; 7-hydroxy-Efavirenz; 7-hydroxy-Efavirenz Glucuronide; 8,14-Dihydroxyefavirenz; 8,14-Dihydroxyefavirenz Glucuronide; 8-hydroxy-Efavirenz; 8-hydroxy-Efavirenz Glucuronide; chenodeoxycholate; L-cysteate(1-); N-Hydroxylated Phenacetin; N-Hydroxylated Phenacetin Glucuronide; R-6-Hydroxywarfarin; R-6-Hydroxywarfarin Glucuronate; R-7-Hydroxywarfarin; R-7-Hydroxy Warfarin Glucuronate; R-8-Hydroxywarfarin; R-8-Hydroxywarfarin Glucuronate; S-4-Hydroxywarfarin; S-4-Hydroxywarfarin Glucuronate; S-6-Hydroxywarfarin; S-6-Hydroxywarfarin Glucuronate; Acetate; N-Acetyl-5-Aminosalicylic Acid; Acetyl 4-Aminobenzoylglycine; Acetyl 4-Aminobenzoylglycine Glucuronide; Acetaldehyde; N-acetyl-D-glucosamine; N-Acetylisoniazid; acetaminophen/ paracetamol; Acetaminophen Glucuronide; Acetaminophen glucuronide; Adenosine; Adenosylcobalamin; 2-Oxoglutarate; D-alanine; L-alanine; L-alanyl-L-aspartate; L-alanyl-L-glutamine; L-alanyl-L-glutamate; L-alanylglycine; L-alanyl-L-histidine; L-alanyl-L-leucine; L-alanyl-L-threonine; Allantoin; 4-Hydroxyalprazolam; 4-Hydroxyalprazolam Glucuronide; Alpha-Hydroxyalprazolam; Alpha-Hydroxyalprazolam Glucuronide; Desmethylalfentanil (AM14); Desmethylalfentanil Glucuronide (AM14 Glucuronide); AM1c (cyclosporine); AM1c-glucuronide (cyclosporine); N-(4-Hydroxyphenyl)Propanamide (AM5); N-(4-Hydroxyphenyl)Propanamide Glucuronide (AM5 Glucuronide); Desmethylnoralfentanil (AM6); Desmethylnoralfentanil Glucuronide (AM6 Glucuronide); Amiodarone; Carboxylamiodarone (M12); Carboxylamiodarone Glucuronide (M19); Amiodarone Glucuronide (M16); 4-Aminobenzoylglycine; 4-Aminobenzoylglycine Glucuronide; Oxidation Product Of M3 M6; Amantadine M6 Glucuronide; 7-Amino Nitrozepam; L-arabinose; Arbutin; L-arginine; L-asparagine; arsenite; arsenate; L-aspartate; atorvastatin-acid; atorvastatin-acyl-glucuronide / G2; atorvastatin-ether-glucuronide -G1; atorvastatin-lactone; atorvastatin-lactone-ether-glucuronide / G3; (Bis-(P-Hydroxyphenyl)-Pyridyl-2-Methane; Bis-(P-Hydroxy-Phenyl)-Pyridyl-2-Methane Glucuronide; BILR 355; BILR M10; BILR M12; BILR M14; BILR M15; BILR M16.
Boundary reactions, extracellular space, both ways: BILR M7; Bosentan; Bosentan Glucuronide; Biotin; butanesulfonate; benzoate; Benzoic Acid Glucuronide; Benzamide; calcium(2+); S-carboxy ibuprofen; S-carboxy ibuprofen glucuronide; Cob(I)alamin; Cob(II)alamin; Carbamazepine; Carbamazepine Glucuronide; Cadmium; CD6168; CD6168 Glucuronide; L-cysteinylglycine; Chloramphenicol; Chloramphenicol 3-Glucuronide; Choline; Cholate; Citrate; Chloride; Celecoxib; Carboxycelecoxib; Carboxycelecoxib Glucuronide; Celecoxib Glucuronide; Clopidogrel Carboxylic Acid; Clopidogrel Acyl-Beta-D-Glucuronide; Carbon dioxide; Co2+; L-Carnitine; cerivastatin-M1; cerivastatin-M23; cytosine; crotonobetaine; Cu2+; cerivastatin-M1-glucuronide; cerivastatin-M23-glucuronide; Cyanate; Cytidine; Clonazepam; Deaminated Amiodarone (M5); Deaminated Amiodarone Glucuronide (M14); 2-deoxyadenosine; Diclofenac; Diclofenac Acyl Glucuronide; Deoxycytidine; Di-N-Desethylamiodarone (DDEA); Di-N-Desethylamiodarone Glucuronide Conjugate (DDEA_Glc); Desmethylastemizole; Desmethylastemozole Glucuronide; Gemcitabine; 2,2-Difluorodeoxyuridine; Deoxyguanosine; 2,3-dihydroxicinnamic acid; 3-(2,3-Dihydroxyphenyl)propanoate; Digoxin; Digoxin 16-Glucuronide; Deoxyinosine; Deleobuvir; Deleobuvir Glucuronide; Dimethylamine; Dimethyl sulfide; Dimethyl sulfoxide; 5-O-Desmethyl Donepezil; 6-O-Desmethyldonepezil; Donepezil Metabolite M11; Donepezil Metabolite M12; Donepezil Metabolite M13; Donepezil Metabolite M14; Donepezil Metabolite M9; Etravarine Dihydroxylated (M4, M5, M6); Etravarine Dihydroxylated Glucuronide; Dihydroxyvoriconazole; Dihydroxyvoriconazole Glucuronide; Dopamine; 2-deoxy-D-ribose; Deoxyuridine; Dextrorphan; Dextrorphan O-Glucuronide; Efavirenz; Efavirenz Glucuronide; Eltrombopag; Eltrombopag Glucuronide (M2); Eltrombopag M3 (Glucuronide Conjugate); Eltrombopag M4 (Glucuronide Conjugate); Estradiol c; 17beta-estradiol 3-glucosiduronic acid; Estriol c; 16-Glucuronide-estriol; Estrone cytosol; estrone 3-glucosiduronic acid; Ethanolamine; ethanesulfonate; Ethanol; Ezetimibe; Ezetimibe Glucuronide; formaldehyde; 5-Fluorocytosine; Fe2+; Fe3+; Ferrichrome; Folate; Formate; D-Fructose; D-Fructuronate; L-Fucose 1-phosphate; Fumarate; fluvastatin; fluvstatin-glucuronide; des-isopropyl-dihydro-fluvastatin-tetranor; des-isopropyl-dihydro-fluvastatin-tetranor-glucuronide; D-Glucose 6-phosphate; D-Galactose; D-Galactarate; D-Galactonate; galactitol; D-Galacturonate; D-Glucosamine; gamma-butyrobetaine; glucuronide-conjugate of 3-methoxy-acetaminophen; D-glucose; D-gluconate; D-glucarate(2-); D-glucuronate; L-glutamine; Galantamine; Galantamine Glucuronide; L-glutamate; Glycine; Glycyl-L-asparagine; Glycyl-L-aspartate; glycine betaine; Glycerol; Glycerol 3-phosphate; Gly-Cys; Glycyl-L-glutamine; Glycyl-L-glutamate; Glycylleucine; Glycyl-L-methionine; Glycylphenylalanine; Glycylproline; Glycyl-L-tyrosine; Gemfibrozil; Gemfibrozil 1-O-Beta-Glucuronide; Gemfibrozil M1 (4-Ring Hydroxylated Metabolite); Gemfibrozil M2 (Benzyl Alcohol Metabolite).
Boundary reactions, extracellular space, both ways: Gemfibrozil M3 (Benzoic Acid Metabolite); M3 Glucuronide; M2 Glucuronide; M1 Glucuronide; Guanosine; glucuronide-thiomethyl-acetaminophen conjugate; proton; Hydrogen; Water; Hexadecanoate (n-C16:0); hexanesulfonate; Hg2+; L-histidine; Hesperetin; Hesperetin 3,7-Diglucuronide; Hesperetin 3-O-Glucuronide (Aglycone Of Hesperidin); Hesperetin 3-O-Sulfate; Hesperetin 3-O-Glucuronide 7-Sulfate; Hesperetin 7-O-Glucuronide (Aglycone Of Hesperidin); Hesperetin 7-O-Sulfate; Hesperetin 7-O-Glucuronide 3-Sulfate; Hypoxanthine; ibuprofen-S; ibuprofen acyl glucuronide; L-Idonate; L-isoleucine; Indomethacin; Indomethacin Glucuronide; indole-3-acetate; Indole; Inosine; Indinavir; Indanyl Glucuronide M1; Isethionic acid; Isoniazid; Isosorbide 5-Mononitrate; Isosorbide 5-Mononitrate 2-Beta-D-Glucuronide; potassium; Ketoprofen (2-(3-Benzoylphenyl)Propionic Acid); Ketoprofen Glucuronide; D-lactate; L-lactate; Lactulose; Lactose; L-leucine; Losartan-E3174/ losartan-M6; Losartan; Losartan-N1-glucuronide; Losartan-M4 (glucuronide derivative); Losartan-N2-glucuronide / Losartan-M7; L-lysine; L-malate; Maltose; Maltohexaose; maltotriose; D-Mannose; D-Mannose 6-phosphate; mannotriose (beta-1,4); Midazolam; Midazolam Glucuronide; Midazolam-Glucuronide; Melibiose; methanol; D-Methionine; L-methionine; L-methionyl-L-alanine; L-methionine-R-sulfoxide; L-Methionine Sulfoxide; magnesium; Misonidazole; Misonidazole Glucuronide; Mn2+; D-Mannitol; 3-(n-Morpholino)Propanesulfonic Acid; Menaquinone 7; Menaquinone 8; Morphine; Morphine 3-Glucuronide; Morphine 6-Glucuronide; methanesulfonate; Metronidazole; Metronidazole Beta-D-Glucuronide; Sodium; Nicotinate; Nicotinamide; Nitrosochloramphenicol; Ammonium; NMN; Nitrite; Nitrate; Nisoldipine (M5); Nisoldipine (M5) Glucuronide; Norverapamil; Norverapamil Glucuronide; Nitrazepam, Benzalin, Neozepam; O2; octadecanoate (n-C18:0); O-Desmethylepigalantamine; O-Desmethylepigalantamine Glucuronide; O-Desmethylgalantamine; O-Desmethylgalantamine Glucuronide; Etravarine Monohydroxylated (M1, M2, M3); Etravarine Monohydroxylated Glucuronide (M7); P-Hydroxyphenobarbital; Phenobarbital O-Glucuronide; Ornithine; phenylacetate; Lead; p-Cresol; L-phenylalanine; Protoheme; p-hydroxyphenylpropionic acid; 3-(3-Hydroxyphenyl)Propionate Glucuronide; Phenacetin Glucuronide; hydrogenphosphate; Pimelate; (R)-Pantothenate; Propionate; Diphosphate; Phenylpropanoate; L-proline; Probenecid; Probenecid Acyl Beta-D-Glucuronide; Prontosil; Prontosil Glucuronide; Propranolol; Propranolol Glucuronide; Paroxetine Mi; Paroxetine Mii; Paroxetine Mii Glucuronide; Paroxetine Mi Glucuronide; Putrescine; pitavastatin; pitavastatin-glucuronide; pravastatin; pravastatin glucuronide; Pyridoxamine; Pyridoxal; Pyridoxine; Ubiquinone-8; R406; Lactam N-Glucuronide Of R406; R529; Glucuronide R529; R788 (Fostamatinib); Regorafenib; regorafenib-N-ß-glucuronide; Repaglinide; Repaglinide Acyl-Beta-D-Glucuronide; D-ribose.
Boundary reactions, extracellular space, both ways: Riboflavin; SKF 104557 (N-Despropyl Ropinirole); SKF 104557 Carbamyl Glucuronide; SKF 96990; SKF 96990 Glucuronide; Hydroxy Ropinirole; SKF 89124 Glucuronide; rosuvastatin; rosuvastatin-glucuronide; Salicin; Sb-611855 (Intermediate Of M3); Sb_Y (Intermediate Of M4); D-glucitol; SCH 488128; SCH 57871; SCH 57871 Glucuronide; selenate; selenite; D-serine; L-serine; Nw 1689 (N-Dealkylated Safinamide); Nw 1689 Acyl Glucuronide; Sulfathiazole; Sulfathiazole Glucuronide; Siroheme; simvastatin-acyl-glucuronide; 2-Sulfamoylacetylphenol; 2-Sulfamoylacetylphenol Glucuronide; simvastatin dihydroxy acid form; SN-38; SN38 glucuronide; sulfate; Spermidine; Sulfinpyrazone; Sulfinpyrazone Glucuronide; Sulfinpyrazone Sulfone; Sulfinpyrazone Sulfone Glucuronide; Sitagliptin; Sitagliptin M3 (Ether Glucuronide Conjugate Of A Hydroxylated Derivative); Sitagliptin M4 (N-Carbomyl Glucuronide Conjugate); Succinate; Sucrose; sulfoacetate; D-Tagaturonate; N-(2-Methyl-3-Chlorophenyl)-Anthranilic Acid; Taurine; Troglitazone; Troglitazone Glucuronide; 5,6,7,8-Tetrahydrofolate; Thiamin; L-threonine; thiomethyl-sulphoxide-conjugate-acetaminophen; Thymidine; Tolfenamic Acid; Tolfenamic Acid 1A; Tolfenamic Acid 1B; Tolfenamic Acid 1X; Tolfenamic Acid 2; Tolfenamic Acid 2A; Tolfenamic Acid 3; Tolfenamic Acid 4; N-(2-Hydroxymethyl-3-Chlorophenyl)-Anthranilic Acid; N-(2-Hydroxymethyl-3-Chloro-4-Hydroxyphenyl)-Anthranilic Acid; N-(2-Formyl-3-Chlorophenyl) Anthranilic Acid; N-(2-Methyl-3- Chloro-4-Hydroxyphenyl)-Anthranilic Acid; Tolfenamic Acid M4A; N-(2-Methyl-3-Chloro-5-Hydroxyphenyl)-Anthranilic Acid; Tolfenamic Acid M5A; Tolfenamic Acid M5B; N-(2-Carboxy-3-Chlorophenyl)-Anthranilic Acid; N-(2-Methyl-3-Chloro-4-Metoxyphenyl)-Anthranilic Acid; Telmisartan; Telmisartan Glucuronide; trimethylamine; thiomethyl-conjugate-acetaminophen; Trimethylamine N-oxide; Tolcapone; Tolcapone N-Acetyl Amino Metabolite; Tolcapone N-Acetyl Amino Glucuronide; Tolcapone Amine Derivative; Tolcapone Amine Glucuronide; Tolcapone 3-Beta-D-Glucuronide; Tempol 1-O-Glucuronide And 4-O-Glucoside; Tempol 4-O-Glucoside; Tempol 4-O-Glucuronide; Tempol Hydroxylamine; Trehalose; L-tryptophan; thiomethyl-sulphoxide-acetaminophen-glucuronide; thiosulfate(2-); tetradecanoate (n-C14:0); L-tyrosine; uracil; Uridine; L-valine; Xanthine; aldehydo-D-xylose; Zinc.